One subsystem of Hyphomicrobium-nitrativorans (paromita98/RECONSTRUCTION-OF-GENOME-SCALE-METABOLIC-MODEL), a genome-scale metabolic model of Hyphomicrobium nitrativorans: 7 reactions and 3 genes.

reaction | equation | compartment | EC | gene rule | PMID
pyruvate:pyruvate acetaldehydetransferase (decarboxylating) | 2 Pyruvate + H+ => CO2 + ALCTT | cytosol | 2.2.1.6, 4.1.3.18 | NC_022997_1_2805689_2803992 | -
2-Acetolactate pyruvate-lyase (carboxylating) | ALCTT + TPP <=> Pyruvate + 2-Hydroxyethyl-ThPP | cytosol | 2.2.1.6, 4.1.3.18 | NC_022997_1_2805689_2803992 | -
pyruvate:thiamin diphosphate acetaldehydetransferase (decarboxylating) | Pyruvate + H+ + TPP => CO2 + 2-Hydroxyethyl-ThPP | cytosol | 1.2.4.1 | (NC_022997_1_2274862_2275782 or NC_022997_1_304449_306038) and NC_022997_1_2805689_2803992 | -
(S)-2-Aceto-2-hydroxybutanoate pyruvate-lyase (carboxylating) | 2-Hydroxyethyl-ThPP + 2-Oxobutyrate <=> TPP + 2-Aceto-2-hydroxybutanoate | cytosol | 2.2.1.6, 4.1.3.18 | NC_022997_1_2805689_2803992 | -
(S)-2-Acetolactate pyruvate-lyase (carboxylating) | TPP + (2S)-2-hydroxy-2-methyl-3-oxobutanoate <=> Pyruvate + 2-Hydroxyethyl-ThPP | cytosol | 2.2.1.6, 4.1.3.18 | NC_022997_1_2805689_2803992 | -
pyruvate:2-oxobutanoate acetaldehydetransferase (decarboxylating) | Pyruvate + H+ + 2-Oxobutyrate => CO2 + 2-Aceto-2-hydroxybutanoate | cytosol | 2.2.1.6, 4.1.3.18 | NC_022997_1_2805689_2803992 | -
pyruvate:pyruvate acetaldehydetransferase (decarboxylating) | 2 Pyruvate + H+ => CO2 + (2S)-2-hydroxy-2-methyl-3-oxobutanoate | cytosol | 2.2.1.6, 4.1.3.18 | NC_022997_1_2805689_2803992 | -

Subsystem: pyruvate fermentation to (R)-acetoin II